Organism: Mus musculus
Category: Metabolic

## Summary
A triglyceride (TG, triacylglycerol, TAG, or triacylglyceride) is an ester derived from glycerol and three fatty acids. Triglycerides are the main constituents of body fat in humans and other animals, as well as vegetable fat. They are also present in the blood to enable the bidirectional transference of adipose fat and blood glucose from the liver, and are a major component of human skin oils (Wikipedia). De novo biosynthesis of triglycerides is also known as the phosphatidic acid pathway, and it is mainly associated with the liver and adipose tissue. All membrane-localized enzymes are coloured dark green in the image. First, dihydroxyacetone phosphate (or glycerone phosphate) from glycolysis is used by the cytosolic enzyme glycerol-3-phosphate dehydrogenase [NAD(+)] to synthesize sn-glycerol 3-phosphate. Second, the mitochondrial outer membrane enzyme glycerol-3-phosphate acyltransferase esterifies an acyl-group to the sn-1 position of sn-glycerol 3-phosphate to form 1-acyl-sn-glycerol 3-phosphate (lysophosphatidic acid or LPA). The next three steps are localized to the endoplasmic reticulum membrane. The enzyme 1-acyl-sn-glycerol-3-phosphate acyltransferase converts LPA into phosphatidic acid (1,2-diacyl-sn-glycerol 3-phosphate) by esterifying an acyl-group to the sn-2 position of the glycerol backbone. Next, magnesium-dependent phosphatidate phosphatase catalyzes the conversion of phosphatidic acid into diacylglycerol. Last, the enzyme diacylglycerol O-acyltransferase synthesizes triacylglycerol from diacylglycerol and a fatty acyl-CoA.

## Reactions
1. NADH + Dihydroxyacetone phosphate + Hydrogen Ion => NAD + Glycerol 3-phosphate; enzyme: Glycerol-3-phosphate dehydrogenase [NAD(+)], cytoplasmic (Gpd1)
2. Gondoyl-CoA + Glycerol 3-phosphate => Coenzyme A + LPA(20:1(11Z)/0:0); enzyme: Glycerol-3-phosphate acyltransferase 1, mitochondrial (Gpam)
3. Transport: LPA(20:1(11Z)/0:0) [Mitochondrial Outer Membrane] => LPA(20:1(11Z)/0:0) [Endoplasmic Reticulum Membrane]
4. LPA(20:1(11Z)/0:0) + Erucoyl-CoA => Coenzyme A + PA(20:1(11Z)/22:1(13Z)); enzyme: 1-acyl-sn-glycerol-3-phosphate acyltransferase beta (Agpat2)
5. Water + PA(20:1(11Z)/22:1(13Z)) => DG(20:1(11Z)/22:1(13Z)/0:0) + Phosphate; enzyme: Phosphatidate phosphatase LPIN1 (Lpin1)
6. Clupanodonoyl-CoA + DG(20:1(11Z)/22:1(13Z)/0:0) => Coenzyme A + TG(20:1(11Z)/22:1(13Z)/22:5(7Z,10Z,13Z,16Z,19Z)); enzyme: Diacylglycerol O-acyltransferase 1 (Dgat1)

## Linked pathways
Glycolysis via Dihydroxyacetone phosphate

## Proteins
Diacylglycerol O-acyltransferase 1 (Dgat1, Q9Z2A7); Glycerol-3-phosphate acyltransferase 1, mitochondrial (Gpam, Q61586); Phosphatidate phosphatase LPIN1 (Lpin1, Q91ZP3); 1-acyl-sn-glycerol-3-phosphate acyltransferase beta (Agpat2, Q8K3K7); Glycerol-3-phosphate dehydrogenase [NAD(+)], cytoplasmic (Gpd1, P13707)

## Metabolites
Clupanodonoyl-CoA; Coenzyme A; DG(20:1(11Z)/22:1(13Z)/0:0); Dihydroxyacetone phosphate; Erucoyl-CoA; Glycerol 3-phosphate; Gondoyl-CoA; Hydrogen Ion; LPA(20:1(11Z)/0:0); NAD; NADH; PA(20:1(11Z)/22:1(13Z)); Phosphate; TG(20:1(11Z)/22:1(13Z)/22:5(7Z,10Z,13Z,16Z,19Z)); Water

Pathway: De Novo Triacylglycerol Biosynthesis TG(20:1(11Z)/22:1(13Z)/22:5(7Z,10Z,13Z,16Z,19Z)) (SMP0067692, PW068702)